One subsystem of AGORA2 Escherichia coli KTE156, a genome-scale metabolic model of Escherichia coli KTE156, version 2.01: 34 reactions and 38 genes.

1. 3-hydroxycinnamate hydroxylase, EC 1.14.13.-
   3-hydroxycinnamic acid + H+ + NADH + O2 → 2,3-dihydroxicinnamic acid + H2O + NAD+  (cytosol)
   Genes: A31A_RS17650

2. 2,3-dihydroxycinnamate 1,2-dioxygenase, EC 1.13.11.16
   2,3-dihydroxicinnamic acid + O2 → H+ + 2-hydroxy-6-ketononatrienedioate  (cytosol)
   Genes: A31A_RS17645

3. 2-hydroxy-6-ketononotrienedioate hydrolase, EC 3.7.1.14
   H2O + 2-hydroxy-6-ketononatrienedioate → Fumarate + H+ + 2-Oxopent-4-enoate  (cytosol)
   Genes: A31A_RS17640

4. 2-oxopent-4-enoate hydratase, EC 4.2.1.80
   H2O + 2-Oxopent-4-enoate → 4-Hydroxy-2-oxopentanoate  (cytosol)
   Genes: A31A_RS17635 or WP_000160710.1

5. 4-hydroxy-2-oxopentanoate aldolase, EC 4.1.3.39
   4-Hydroxy-2-oxopentanoate → Acetaldehyde + Pyruvate  (cytosol)
   Genes: (WP_001013499.1 or A31A_RS17625) or (WP_001013499.1 or A31A_RS17625)

6. 3-(3-hydroxy-phenyl)propionate hydroxylase, EC 1.14.13.-
   3-(3-hydroxy-phenyl)propionate + H+ + NADH + O2 → 3-(2,3-Dihydroxyphenyl)propanoate + H2O + NAD+  (cytosol)
   Genes: A31A_RS17650

7. 2,3-dihydroxypheylpropionate 1,2-dioxygenase, EC 1.13.11.16
   3-(2,3-Dihydroxyphenyl)propanoate + O2 → H+ + 2-Hydroxy-6-oxonona-2,4-diene-1,9-dioate  (cytosol)
   Genes: A31A_RS17645

8. 2-hydroxy-6-ketonona-2,4-dienedioic acid hydrolase, EC 3.7.1.-
   H2O + 2-Hydroxy-6-oxonona-2,4-diene-1,9-dioate → H+ + 2-Oxopent-4-enoate + Succinate  (cytosol)
   Genes: A31A_RS17640

9. Cinnamate dioxygenase, EC 1.14.12.19, 1.14.12.-
   trans-Cinnamate + H+ + NADH + O2 → cis-3-(3-carboxyethenyl)-3,5-cyclohexadiene-1,2-diol + NAD+  (cytosol)
   Genes: A31A_RS07080 or A31A_RS07075

10. 2,3-dihydroxycinnamate dehydrogenase, EC 1.3.1.87
   cis-3-(3-carboxyethenyl)-3,5-cyclohexadiene-1,2-diol + NAD+ → 2,3-dihydroxicinnamic acid + H+ + NADH  (cytosol)
   Genes: A31A_RS07065

11. 3-deoxy-D-arabino-heptulosonate 7-phosphate synthetase, EC 4.1.2.15
   D-Erythrose 4-phosphate + H2O + Phosphoenolpyruvate → 2-Dehydro-3-deoxy-D-arabino-heptonate 7-phosphate + phosphate  (cytosol)
   Genes: unknown gene and (A31A_RS11335 or A31A_RS06785 or A31A_RS15865) and unknown gene

12. 3-dehydroquinate synthase, EC 4.2.3.4
   2-Dehydro-3-deoxy-D-arabino-heptonate 7-phosphate → 3-Dehydroquinate + phosphate  (cytosol)
   Genes: A31A_RS02940 or WP_000439848.1

13. 3-dehydroquinate dehydratase, irreversible, EC 4.2.1.10
   3-Dehydroquinate → 3-Dehydroshikimate + H2O  (cytosol)
   Genes: A31A_RS11390

14. shikimate dehydrogenase, EC 1.1.1.25
   3-Dehydroshikimate + H+ + NADPH ⇌ NADP+ + Shikimate  (cytosol)
   Genes: A31A_RS03485 or A31A_RS11395 or WP_000451243.1 or WP_000383469.1

15. shikimate:NAD+ 3-oxidoreductase
   NAD+ + Shikimate ⇌ 3-Dehydroshikimate + H+ + NADH  (cytosol)
   Genes: WP_000383469.1

16. shikimate kinase, EC 2.7.1.71
   ATP + Shikimate → ADP + H+ + Shikimate 5-phosphate  (cytosol)
   Genes: 1182730.3.4176_1.peg

17. 3-phosphoshikimate 1-carboxyvinyltransferase, EC 2.5.1.19
   Phosphoenolpyruvate + Shikimate 5-phosphate ⇌ 5-O-(1-Carboxyvinyl)-3-phosphoshikimate + phosphate  (cytosol)
   Genes: 1182730.3.1613_6.peg

18. chorismate synthase, EC 4.2.3.5
   5-O-(1-Carboxyvinyl)-3-phosphoshikimate → chorismate + phosphate  (cytosol)
   Genes: 1182730.3.3082.peg

19. chorismate mutase, EC 5.4.99.5
   chorismate → Prephenate  (cytosol)
   Genes: 1182730.3.1164_10.peg or 1182730.3.3351_10_13.peg or 1182730.3.3352_10_23.peg

20. L-arogenate aminotransferase
   L-Arogenate + 2-Oxoglutarate ⇌ L-glutamate + Prephenate  (cytosol)
   Genes: WP_001301395.1 or A31A_RS04475

21. Phenylalanine Transaminase, EC 2.6.1.1, 2.6.1.42, 2.6.1.5, 2.6.1.57, 2.6.1.58, 2.6.1.9
   2-Oxoglutarate + L-phenylalanine ⇌ L-glutamate + keto-phenylpyruvate  (cytosol)
   Genes: 1182730.3.1633_21.peg or 1182730.3.2743_20.peg or 1182730.3.352_16.peg

22. Phenylpyruvate:Oxygen Oxidoreductase (Hydroxylating, Decarboxylating), EC 1.13.11.27
   O2 + keto-phenylpyruvate → 2-Hydroxyphenylacetate + CO2  (cytosol)
   Genes: A31A_RS20070 or A31A_RS20070

23. L-arogenate:2-oxoglutarate aminotransferase, EC 2.6.1.57
   L-Arogenate + Oxaloacetate ⇌ L-aspartate + Prephenate  (cytosol)
   Genes: 1182730.3.1633_21.peg or 1182730.3.2743_20.peg or 1182730.3.352_16.peg

24. prephenate dehydratase, EC 4.2.1.51
   H+ + Prephenate → CO2 + H2O + keto-phenylpyruvate  (cytosol)
   Genes: 1182730.3.3351_10_13.peg

25. L-quinate:NADP+ 3-oxidoreductase
   NADP+ + Quinate ⇌ 3-Dehydroquinate + H+ + NADPH  (cytosol)
   Genes: WP_000383469.1

26. Quinate:NAD+ 5-oxidoreductase
   NAD+ + Quinate ⇌ 3-Dehydroquinate + H+ + NADH  (cytosol)
   Genes: WP_000383469.1

27. Melilotate 3-monooxygenase, EC 1.14.13.4
   H+ + Melilotate + NADH + O2 → 3-(2,3-Dihydroxyphenyl)propanoate + H2O + NAD+  (cytosol)
   Genes: A31A_RS17650

28. L-Phenylalanine Carboxy-Lyase, EC 4.1.1.28, 4.1.1.53
   H+ + L-phenylalanine → CO2 + 2-phenylethanamine  (cytosol)
   Genes: WP_001005586.1 or A31A_RS00070

29. Phenylpropanoate Dioxygenase, EC 1.14.12.19
   H+ + NADH + O2 + Phenylpropanoate → cis-3-(3-carboxyethyl)-3,5-cyclohexadiene-1,2-diol + NAD+  (cytosol)
   Genes: A31A_RS07080 or A31A_RS07075 or (A31A_RS07060 and A31A_RS07070)

30. 2,3-dihydroxyphenylpropionate dehydrogenase, EC 1.3.1.87
   cis-3-(3-carboxyethyl)-3,5-cyclohexadiene-1,2-diol + NAD+ → 3-(2,3-Dihydroxyphenyl)propanoate + H+ + NADH  (cytosol)
   Genes: A31A_RS07065

31. Phenylacetaldehyde:NAD+ Oxidoreductase Phenylalanine Metabolism Styrene Degradation, EC 1.2.1.5
   H2O + NAD+ + phenylacetaldehyde → 2 H+ + NADH + phenylacetate  (cytosol)
   Genes: A31A_RS12885

32. Phenylacetate Coenzyme A Ligase, EC 6.2.1.30
   ATP + CoA + phenylacetate → AMP + phenylacetyl-CoA(4-) + Diphosphate  (cytosol)
   Genes: A31A_RS12820

33. predicted multicomponent oxygenase/reductase subunit for phenylacetic acid degradation, EC 1.14.13.149
   H2O + O2 + phenylacetyl-CoA(4-) → cis-dihydrodiol derivative of phenylacetyl-CoA  (cytosol)

34. Beta-ketoadipyl-CoA thiolase, EC 2.3.1.16
   CoA + cis-dihydrodiol derivative of phenylacetyl-CoA + H2O → Acetyl-CoA + 3-hydroxyadipyl-CoA  (cytosol)

Genes: A31A_RS17650, 1182730.3.1164_10.peg, 1182730.3.3351_10_13.peg, 1182730.3.3352_10_23.peg, 1182730.3.3082.peg, A31A_RS07080, A31A_RS07075, A31A_RS11335, A31A_RS06785, A31A_RS15865, A31A_RS07065, A31A_RS17645, A31A_RS02940, WP_000439848.1, A31A_RS11390, A31A_RS17640, WP_001013499.1, A31A_RS17625, WP_001301395.1, A31A_RS04475, 1182730.3.1633_21.peg, 1182730.3.2743_20.peg, 1182730.3.352_16.peg, A31A_RS17635, WP_000160710.1, A31A_RS12820, WP_001005586.1, A31A_RS00070, A31A_RS20070, A31A_RS07060, A31A_RS07070, 1182730.3.1613_6.peg, WP_000383469.1, A31A_RS03485, A31A_RS11395, WP_000451243.1, 1182730.3.4176_1.peg, A31A_RS12885

Subsystem: Phenylalanine metabolism